Riboflavin metabolism in Agathobacter rectalis ATCC 33656
Subsystem of 515619.6 (emmamglass/PATHGENN), a genome-scale metabolic model of Agathobacter rectalis ATCC 33656. It holds 10 reactions and 10 genes.
The model file names no subsystems; reactions are grouped by the subsystem or pathway that their identifiers have in BiGG, VMH, KEGG or MetaCyc, so a group may be only a fragment of its pathway.
The model names genes by KEGG entries, such as bso:BSNT_06749. These are probably homologs, not this organism's own genes.

- 5-Amino-6--5-phosphoribitylaminouracil + H2O -> Phosphate + 4--1-D-Ribitylamino-5-aminouracil in the cytosol. 5-amino-6-(5-phosphoribitylamino)uracil phosphatase (EC 3.1.3.-, 3.1.3.104), encoded by bso:BSNT_06749 or str:Sterm_0393 or afl:Aflv_2156 or erm:EYR00_04730.
- 3-4-dihydroxy-2-butanone4-phosphate + 4--1-D-Ribitylamino-5-aminouracil -> 2 H2O + Phosphate + H+ + 6-7-Dimethyl-8--1-D-ribityllumazine in the cytosol. 5-amino-6-(D-ribitylamino)uracil butanedionetransferase (EC 2.5.1.78), encoded by ere:EUBREC_3129.
- 2 6-7-Dimethyl-8--1-D-ribityllumazine + H+ -> Riboflavin + 4--1-D-Ribitylamino-5-aminouracil in the cytosol. 6,7-Dimethyl-8-(1-D-ribityl)lumazine:6,7-dimethyl-8-(1-D-ribityl) (EC 2.5.1.9), encoded by ere:EUBREC_3131.
- ATP + Riboflavin <-> ADP + FMN in the cytosol. ATP:riboflavin 5'-phosphotransferase (EC 2.7.1.26), encoded by sbr:SY1_23010 or ere:EUBREC_1939.
- ATP + FMN -> PPi + FAD in the cytosol. ATP:FMN adenylyltransferase (EC 2.7.7.2), encoded by sbr:SY1_23010 or ere:EUBREC_1939.
- H2O + FMN -> Phosphate + H+ + Riboflavin in the cytosol. Fmn Hydrolase (EC 3.1.3.-, 3.1.3.102, 3.1.3.2), encoded by str:Sterm_0393 or erm:EYR00_04730.
- D-Ribulose5-phosphate -> Formate + H+ + 3-4-dihydroxy-2-butanone4-phosphate in the cytosol. 3,4-Dihydroxy-2-butanone 4-phosphate synthase (EC 4.1.99.12), encoded by ere:EUBREC_3130.
- 3 H2O + GTP -> 2,5-Diamino-6-(5'-phosphoribosylamino)-4-pyrimidineone + PPi + Formate + 3 H+ in the cytosol. GTP 7,8-8,9-dihydrolase (diphosphate-forming) (EC 3.5.4.25), encoded by ere:EUBREC_3130.
- H2O + H+ + 2,5-Diamino-6-(5'-phosphoribosylamino)-4-pyrimidineone -> 5-Amino-6--5-phosphoribosylaminouracil + NH3 in the cytosol. 2,5-Diamino-6-hydroxy-4-(5-phosphoribosylamino)-pyrimidine 2-aminohydrolase (EC 3.5.4.26), encoded by ere:EUBREC_3132.
- NADP + 5-Amino-6--5-phosphoribitylaminouracil <-> NADPH + H+ + 5-Amino-6--5-phosphoribosylaminouracil in the cytosol. 5-Amino-6-(5-Phosphoribitylamino)Uracil:Nadp+ 1'-Oxidoreductase (EC 1.1.1.193), encoded by ere:EUBREC_3132.

Genes: ere:EUBREC_3131, ere:EUBREC_3129, bso:BSNT_06749, str:Sterm_0393, afl:Aflv_2156, erm:EYR00_04730, sbr:SY1_23010, ere:EUBREC_1939, ere:EUBREC_3130, ere:EUBREC_3132